One subsystem of Path2Models BMID000000140400, a genome-scale metabolic model of Eubacterium limosum (strain KIST612): 32 reactions and 49 genes.
The model assigns no subsystems; reactions are grouped by the KEGG pathway of their KEGG reaction, so a group may be only a fragment of its pathway. Arrows are two-way because the pipeline did not curate directions.

reaction | equation | compartment | EC | gene rule | PMID
L-tyrosine:2-oxoglutarate aminotransferase | 2-oxoglutarate + L-tyrosine zwitterion <-> 3-(4-hydroxyphenyl)pyruvate + L-glutamate | intracellular | 2.6.1.1, 2.6.1.5, 2.6.1.57, 2.6.1.9 | ELI_0170 or ELI_1218 or ELI_0360 or ELI_1699 or MetaCyc_GH0C_1697_MONOMER | -
Prephenate:NAD+ oxidoreductase(decarboxylating) | prephenate + NAD(+) <-> NADH(2-) + CO(2) + 3-(4-hydroxyphenyl)pyruvate | intracellular | 1.3.1.12, 1.3.1.43, 1.3.1.52 | ELI_0131 or MetaCyc_GH0C_131_MONOMER | -
Prephenate:NADP+ oxidoreductase(decarboxylating) | CO(2) + 3-(4-hydroxyphenyl)pyruvate + NADPH <-> NADP(+) + prephenate | intracellular | 1.3.1.13, 1.3.1.43 | ELI_0131 or MetaCyc_GH0C_131_MONOMER | -
Shikimate:NADP+ 3-oxidoreductase | H(+) + NADPH + 3-Dehydroshikimate <-> NADP(+) + shikimate | intracellular | 1.1.1.25, 1.1.1.282 | ELI_0966 or MetaCyc_GH0C_964_MONOMER | -
ATP:shikimate 3-phosphotransferase | H(+) + 3-phosphoshikimate + ADP <-> ATP + shikimate | intracellular | 2.7.1.71 | ELI_0657 or MetaCyc_GH0C_656_MONOMER | -
Shikimate:pyrroloquinoline-quinone 3-oxidoreductase | 3-Dehydroshikimate + pyrroloquinoline quinol(3-) <-> pyrroloquinoline quinone + shikimate | intracellular | 1.1.5.8, 1.1.99.25 | ELI_0966 | -
shikimate:NAD+ 3-oxidoreductase | H(+) + NADH(2-) + 3-Dehydroshikimate <-> shikimate + NAD(+) | intracellular | 1.1.1.-, 1.1.1.25, 1.1.1.282 | ELI_0966 | -
L-phenylalanine:NAD+ oxidoreductase (deaminating) | H2O + NAD(+) + L-phenylalanine <-> H(+) + NADH(2-) + NH4(+) + keto-phenylpyruvate | intracellular | 1.4.1.20, 1.4.1.9 | ELI_0170 or ELI_0360 or ELI_1218 or ELI_1699 | -
chorismate pyruvate-lyase (amino-accepting; anthranilate-forming) | H(+) + anthranilate + H2O + pyruvate <-> NH4(+) + chorismate(2-) | intracellular | 4.1.3.27 | ELI_1662 or ELI_1663 | -
5-O-(1-Carboxyvinyl)-3-phosphoshikimate phosphate-lyase (chorismate-forming) | chorismate(2-) + phosphate <-> 5-O-(1-carboxylatovinyl)-3-phosphonatoshikimate | intracellular | 4.2.3.5 | ELI_0720 or MetaCyc_GH0C_719_MONOMER | -
Phosphoenolpyruvate:3-phosphoshikimate 5-O-(1-carboxyvinyl)-transferase | 3-phosphoshikimate + phosphoenolpyruvate <-> 5-O-(1-carboxylatovinyl)-3-phosphonatoshikimate + phosphate | intracellular | 2.5.1.19 | ELI_0719 or MetaCyc_GH0C_718_MONOMER | -
Chorismate pyruvate-lyase (amino-accepting) | H(+) + anthranilate + pyruvate + L-glutamate <-> chorismate(2-) + L-glutamine zwitterion | intracellular | 4.1.3.27 | ELI_1662 or ELI_1663 or MetaCyc_GH0C_1660_MONOMER or MetaCyc_GH0C_1661_MONOMER | -
Chorismate pyruvatemutase | chorismate(2-) <-> prephenate | intracellular | 5.4.99.5 | ELI_0575 or ELI_0721 or ELI_3157 or MetaCyc_GH0C_130_MONOMER | -
prephenate hydro-lyase (decarboxylating; phenylpyruvate-forming) | H(+) + prephenate <-> CO(2) + H2O + keto-phenylpyruvate | intracellular | 1.3.1.12, 4.2.1.51, 4.2.1.91 | ELI_0575 | -
1-(2-Carboxyphenylamino)-1-deoxy-D-ribulose-5-phosphate carboxy-lyase(cyclizing) | H(+) + 1-(2-carboxylatophenylamino)-1-deoxy-D-ribulose 5-phosphate(3-) <-> CO(2) + H2O + (1S,2R)-1-C-(indol-3-yl)glycerol 3-phosphate(2-) | intracellular | 4.1.1.48 | ELI_1665 or MetaCyc_GH0C_1663_MONOMER | -
L-serine hydro-lyase [adding 1-C-(indol-3-yl)glycerol 3-phosphate; L-tryptophan and glyceraldehyde-3-phosphate-forming] | H2O + D-glyceraldehyde 3-phosphate + L-tryptophan zwitterion <-> L-serine + (1S,2R)-1-C-(indol-3-yl)glycerol 3-phosphate(2-) | intracellular | 4.2.1.20 | ELI_1667 or ELI_1668 or ELI_3006 or MetaCyc_GH0C_1665_MONOMER or MetaCyc_GH0C_1666_MONOMER | -
(1S,2R)-1-C-(indol-3-yl)glycerol 3-phosphate D-glyceraldehyde-3-phosphate-lyase | indole + D-glyceraldehyde 3-phosphate <-> (1S,2R)-1-C-(indol-3-yl)glycerol 3-phosphate(2-) | intracellular | 4.1.2.8, 4.2.1.20 | ELI_1668 or MetaCyc_GH0C_1665_MONOMER or MetaCyc_GH0C_1666_MONOMER | -
L-serine hydro-lyase (adding indole; L-tryptophan-forming) | H2O + L-tryptophan zwitterion <-> indole + L-serine | intracellular | 4.2.1.122, 4.2.1.20 | ELI_1667 or ELI_3006 or ELI_1668 or MetaCyc_GH0C_1665_MONOMER or MetaCyc_GH0C_1666_MONOMER | -
L-arogenate hydro-lyase (decarboxylating; L-phenylalanine-forming) | H(+) + L-arogenate(1-) <-> CO(2) + H2O + L-phenylalanine | intracellular | 4.2.1.51, 4.2.1.91 | ELI_0575 | -
L-Phenylalanine:2-oxoglutarate aminotransferase | 2-oxoglutarate + L-phenylalanine <-> keto-phenylpyruvate + L-glutamate | intracellular | 2.6.1.1, 2.6.1.24, 2.6.1.42, 2.6.1.5, 2.6.1.57, 2.6.1.58, 2.6.1.60, 2.6.1.7, 2.6.1.9 | ELI_1699 or ELI_0360 or ELI_0170 or ELI_1218 or MetaCyc_GH0C_282_MONOMER or MetaCyc_GH0C_1110_MONOMER or MetaCyc_GH0C_1216_MONOMER | -
L-arogenate:2-oxoglutarate aminotransferase | 2-oxoglutarate + L-arogenate(1-) <-> prephenate + L-glutamate | intracellular | 2.6.1.79 | ELI_1699 | -
L-arogenate:2-oxoglutarate aminotransferase | oxaloacetate + L-arogenate(1-) <-> L-aspartate(1-) + prephenate | intracellular | 2.6.1.57, 2.6.1.78 | ELI_1699 | -
L-Phenylalanine:oxygen oxidoreductase (deaminating) | H2O + dioxygen + L-phenylalanine <-> NH4(+) + keto-phenylpyruvate + hydrogen peroxide | intracellular | 1.4.3.2 | ELI_0170 or ELI_0360 or ELI_1218 or ELI_1699 | -
L-Tyrosine:oxygen oxidoreductase (deaminating) | H(+) + H2O + dioxygen + L-tyrosine zwitterion <-> H(+) + NH4(+) + 3-(4-hydroxyphenyl)pyruvate + hydrogen peroxide | intracellular | 1.4.3.2 | ELI_0170 or ELI_0360 or ELI_1218 or ELI_1699 | -
L-tyrosine:pyruvate aminotransferase | pyruvate + L-tyrosine zwitterion <-> 3-(4-hydroxyphenyl)pyruvate + L-alanine zwitterion | intracellular | 2.6.1.58 | ELI_0170 or ELI_0360 or ELI_1218 or ELI_1699 | -
L-phenylalanine:pyruvate aminotransferase | pyruvate + L-phenylalanine <-> keto-phenylpyruvate + L-alanine zwitterion | intracellular | 2.6.1.58 | ELI_0170 or ELI_0360 or ELI_1218 or ELI_1699 | -
Phosphoenolpyruvate:D-erythrose-4-phosphate C-(1-carboxyvinyl)transferase (phosphate hydrolysing, 2-carboxy-2-oxoethyl-forming) | H2O + D-erythrose 4-phosphate(2-) + phosphoenolpyruvate <-> 7-phospho-2-dehydro-3-deoxy-D-arabino-heptonate + phosphate | intracellular | 2.5.1.54, 4.1.2.15 | ELI_0130 or MetaCyc_GH0C_130_MONOMER or MetaCyc_GH0C_575_MONOMER | -
2-Dehydro-3-deoxy-D-arabino-heptonate 7-phosphate phosphate-lyase (cyclyzing) | (-)-3-dehydroquinate + phosphate <-> 7-phospho-2-dehydro-3-deoxy-D-arabino-heptonate | intracellular | 4.2.3.4, 4.6.1.3 | ELI_0718 or MetaCyc_GH0C_717_MONOMER or MetaCyc_GH0C_1843_MONOMER or MetaCyc_GH0C_3852_MONOMER | -
N-(5-Phospho-D-ribosyl)anthranilate:pyrophosphate phosphoribosyl-transferase | anthranilate + 5-phosphoribosyl diphosphate <-> diphosphate(3-) + N-(5-phosphonato-beta-D-ribosyl)anthranilate | intracellular | 2.4.2.18 | ELI_1634 or ELI_1664 or MetaCyc_GH0C_1090_MONOMER or MetaCyc_GH0C_1632_MONOMER or MetaCyc_GH0C_1662_MONOMER | -
N-(5-Phospho-beta-D-ribosyl)anthranilate ketol-isomerase | N-(5-phosphonato-beta-D-ribosyl)anthranilate <-> 1-(2-carboxylatophenylamino)-1-deoxy-D-ribulose 5-phosphate(3-) | intracellular | 5.3.1.24 | ELI_1666 or MetaCyc_GH0C_1664_MONOMER | -
3-Dehydroquinate hydro-lyase | H2O + 3-Dehydroshikimate <-> (-)-3-dehydroquinate | intracellular | 4.2.1.10 | ELI_0656 or MetaCyc_GH0C_655_MONOMER | -
2-oxopropanal:D-fructose 1,6-bisphosphate glycerone-phosphotransferase | methylglyoxal + D-fructofuranose 1,6-bisphosphate(4-) <-> 1-deoxy-D-threo-hexo-2,5-diulose 6-phosphate + D-glyceraldehyde 3-phosphate | intracellular | 2.2.1.11 | MetaCyc_GH0C_432_MONOMER | -

Subsystem: Phenylalanine, tyrosine and tryptophan biosynthesis